One subsystem of coculture (iGEM-IISERP/Dry-Lab-2021), a genome-scale metabolic model of Escherichia coli str. K-12 substr. MG1655: 10 reactions and 37 genes.

- Acetate + ATP + CoA -> Acetyl-CoA + Diphosphate + AMP in the cytosol. Acetyl-CoA synthetase, encoded by acs [b4069].
- Acetyl-CoA + Phosphate -> Acetyl phosphate + CoA in the cytosol. Phosphotransacetylase, encoded by pta [b2297] or eutD [b2458]. Closed in the default model.
- Acetate + ATP <-> Acetyl phosphate + ADP in the cytosol. Acetate kinase, encoded by ackA [b2296] or purT [b1849] or tdcD [b3115].
- 2 Flavodoxin semi oxidized + Pyruvate + CoA <-> 2 Flavodoxin reduced + H+ + Acetyl-CoA + CO2 in the cytosol. Pyruvate synthase, encoded by (ydbK [b1378] and fldA [b0684]) or (ydbK [b1378] and fldB [b2895]).
- NAD+ + Ethanol -> H+ + NADH + Acetaldehyde in the cytosol. Alcohol dehydrogenase (ethanol), encoded by adhE [b1241] or adhP [b1478]. Closed in the default model.
- NAD+ + CoA + Acetaldehyde -> H+ + Acetyl-CoA + NADH in the cytosol. Acetaldehyde dehydrogenase (acetylating), encoded by mhpF [b0351] or adhE [b1241]. Closed in the default model.
- H+ + Oxaloacetate -> Pyruvate + CO2 in the cytosol. Oxaloacetate decarboxylase, encoded by eda [b1850].
- Pyruvate + CoA -> Acetyl-CoA + Formate in the cytosol. Pyruvate formate lyase, encoded by (pflA [b0902] and pflB [b0903]) or (pflA [b0902] and tdcE [b3114]) or (pflD [b3951] and pflC [b3952]) or ((pflA [b0902] and pflB [b0903]) and grcA [b2579]).
- H+ + Formate -> Hydrogen + CO2 in the cytosol. Formate-hydrogen lyase, encoded by (fdhF [b4079] and (hyfI [b2489] and hyfG [b2487] and hyfE [b2485] and hyfB [b2482] and hyfC [b2483] and hyfF [b2486] and hyfJ [b2490] and hyfH [b2488] and hyfD [b2484] and hyfA [b2481])) or (fdhF [b4079] and (hycD [b2722] and hycC [b2723] and hycB [b2724] and hycF [b2720] and hycE [b2721] and hycG [b2719])). Closed in the default model.
- NAD+ + D-Lactate -> H+ + Pyruvate + NADH in the cytosol. D-lactate dehydrogenase, encoded by ldhA [b1380]. Closed in the default model.

Genes: mhpF, adhE, acs, pflA, pflB, tdcE, pflD, pflC, grcA, pta, eutD, ackA, purT, tdcD, adhP, eda, fdhF, hyfI, hyfG, hyfE, hyfB, hyfC, hyfF, hyfJ, hyfH, hyfD, hyfA, hycD, hycC, hycB, hycF, hycE, hycG, ldhA, ydbK, fldA, fldB

Subsystem: Pyruvate Metabolism